One subsystem of MegaModel for Pirellula_B from 4 members (ModelSEED/MicrobiomeNotebooks), a genome-scale metabolic model of an organism or community that the file does not name: 20 reactions and 5 genes.
The model file names no subsystems; reactions are grouped by the subsystem or pathway that their identifiers have in BiGG, VMH, KEGG or MetaCyc, so a group may be only a fragment of its pathway.

1. D-fructose-1,6-bisphosphate D-glyceraldehyde-3-phosphate-lyase (glycerone-phosphate-forming), EC 4.1.2.13
   D-fructose-1,6-bisphosphate <=> Glycerone-phosphate + Glyceraldehyde3-phosphate  (cytosol)
   Genes: umpqua_2019_sw_WHONDRS-S19S_0079_A_bin.105.RAST.CDS.1593

2. D-Xylulose-5-phosphate:formaldehyde glycolaldehydetransferase, EC 2.2.1.3
   Glyceraldehyde3-phosphate + Glycerone => Formaldehyde + D-Xylulose5-phosphate  (cytosol)

3. rxn07847, EC 4.2.1.147, 4.3.-.-
   Formaldehyde + H4MPT <=> 5,10-Methylenetetrahydromethanopterin + H2O  (cytosol)
   Genes: stroublescreek_2019_sw_WHONDRS-S19S_0089_B_bin.110.RAST.CDS.650

4. 5,10-Methylenetetrahydromethanopterin:coenzyme-F420 oxidoreductase, EC 1.12.98.2, 1.5.98.1, 1.5.99.9
   Coenzyme F420 + H+ + 5,10-Methylenetetrahydromethanopterin <=> Reduced coenzyme F420 + 5,10-Methenyltetrahydromethanopterin  (cytosol)
   Genes: umpqua_2019_sw_WHONDRS-S19S_0079_A_bin.105.RAST.CDS.2116

5. 5,10-Methenyltetrahydromethanopterin 10-hydrolase (decyclizing), EC 3.5.4.27
   5,10-Methenyltetrahydromethanopterin + H2O <=> H+ + 5-Formyl-H4MPT  (cytosol)
   Genes: stroublescreek_2019_sw_WHONDRS-S19S_0089_B_bin.110.RAST.CDS.2535

6. Formylmethanofuran:5,6,7,8-tetrahydromethanopterin 5-formyltransferase, EC 2.3.1.101
   Methanofuran + 5-Formyl-H4MPT => Formylmethanofuran + H4MPT + H+  (cytosol)
   Genes: stroublescreek_2019_sw_WHONDRS-S19S_0089_B_bin.110.RAST.CDS.2541

7. S-(hydroxymethyl)glutathione synthase, EC 4.4.1.22
   GSH + Formaldehyde <=> S-(Hydroxymethyl)glutathione  (cytosol)

8. D-Fructose-1,6-bisphosphate 1-phosphohydrolase, EC 3.1.3.11
   H2O + D-fructose-1,6-bisphosphate => Phosphate + D-fructose-6-phosphate  (cytosol)

9. (R)-(homo)3citrate dehydratase, EC 4.2.1.114
   (R)-(homo)3citrate => H2O + cis-(homo)3aconitate  (cytosol)

10. cis-(homo)3aconitate hydrolase, EC 4.2.1.114
   cis-(homo)3aconitate + H2O => (-)threo-iso(homo)3citrate  (cytosol)

11. (-)-threo-iso(homo)3-citrate:NAD+ oxidoreductase (decarboxylating)
   NAD + (-)threo-iso(homo)3citrate => NADH + CO2 + 2-Oxosuberate  (cytosol)

12. rxn11855
   2-Oxosuberate + H+ => CO2 + 7-oxoheptanoic acid  (cytosol)

13. 7-mercaptoheptanoylthreonine synthase
   ATP + L-Threonine + 7-mercaptoheptanoic acid => ADP + Phosphate + H+ + 7-mercaptoheptanoylthreonine  (cytosol)

14. coenzyme b synthatse, EC 2.7.1.-
   7-mercaptoheptanoylthreonine + ATP => HTP + ADP  (cytosol)

15. (R)-(homo)2citrate dehydratase, EC 4.2.1.114
   (R)-(homo)2citrate => H2O + cis-(homo)2aconitate  (cytosol)

16. cis-(homo)2aconitate hydrolase, EC 4.2.1.114
   cis-(homo)2aconitate + H2O => (-)threo-iso(homo)2citrate  (cytosol)

17. (2S)-lactyl-2-diphospho-5'-guanosine:7,8-didemethyl-8-hydroxy-5-deazariboflavin lactylphosphotransferase, EC 2.7.8.28
   7,8-didemethyl-8-hydroxy-5-deazariboflavin + lactyl-(2)-diphospho-(5')-guanosine => H+ + GMP + 10-[(2S,3S,4R)-5-{[(1S)-1-carboxylatoethyl phosphonato]oxy}-2,3,4-trihydroxypentyl]-8-hydroxy- 2,4-dioxo-2H,3H,4H,10H-pyrimido[4,5-b]quinolin-3-ide  (cytosol)

18. L-glutamate:coenzyme F420-0 ligase (GDP-forming), EC 6.3.2.31
   10-[(2S,3S,4R)-5-{[(1S)-1-carboxylatoethyl phosphonato]oxy}-2,3,4-trihydroxypentyl]-8-hydroxy- 2,4-dioxo-2H,3H,4H,10H-pyrimido[4,5-b]quinolin-3-ide + L-Glutamate + GTP => Coenzyme F420-1 + Phosphate + GDP + H+  (cytosol)

19. L-glutamate:coenzyme F420-1 ligase (GDP-forming), EC 6.3.2.34
   L-Glutamate + GTP + Coenzyme F420-1 => Phosphate + GDP + H+ + Coenzyme F420  (cytosol)

20. L-glutamate:coenzyme gamma-F420-2 (ADP-forming), EC 6.3.2.32
   ATP + L-Glutamate + Coenzyme F420 => 5-O-({[(2S)-1-{[(1S)-1-carboxylato-4-{[(1S)-1-carboxylato-4-{[(1S)-1,3-dicarboxylatopropyl]amino}-4-oxobutyl]amino}-4-oxobutyl]amino}-1-oxopropan-2-yl]oxy}phosphinato)-1-deoxy-1-(8-hydroxy-2,4-dioxo-2H-pyrimido[4,5-b]quinolin-3-id-10(4H)-yl)-D-ribitol + ADP + Phosphate + H+  (cytosol)

Genes: stroublescreek_2019_sw_WHONDRS-S19S_0089_B_bin.110.RAST.CDS.2541, stroublescreek_2019_sw_WHONDRS-S19S_0089_B_bin.110.RAST.CDS.650, stroublescreek_2019_sw_WHONDRS-S19S_0089_B_bin.110.RAST.CDS.2535, umpqua_2019_sw_WHONDRS-S19S_0079_A_bin.105.RAST.CDS.1593, umpqua_2019_sw_WHONDRS-S19S_0079_A_bin.105.RAST.CDS.2116

Subsystem: Methane metabolism